A KEGG organism pathway
Organism: Chlamydia pecorum P787 (Prokaryotes > Bacteria > Chlamydiota > Chlamydia)
The steps and any description are KEGG's general ones. This genome's genes are matched to them by orthology.

[Reactions]
Thiamin diphosphate + 2-Oxobutanoate => 2-(alpha-Hydroxypropyl)thiamine diphosphate. 2-Oxobutanoate + Thiamin diphosphate <=> 2-(alpha-Hydroxypropyl)thiamine diphosphate + CO2 (R10996, EC 1.2.4.4). Catalysed by 2-oxoisovalerate dehydrogenase E1 component: CPE3_0322.
2-(alpha-Hydroxypropyl)thiamine diphosphate + Enzyme N6-(lipoyl)lysine <=> Enzyme N6-(S-propyldihydrolipoyl)lysine + Thiamin diphosphate (R10997, EC 1.2.4.4). Catalysed by 2-oxoisovalerate dehydrogenase E1 component: CPE3_0322.
Enzyme N6-(dihydrolipoyl)lysine => Enzyme N6-(lipoyl)lysine. Enzyme N6-(dihydrolipoyl)lysine + NAD+ <=> Enzyme N6-(lipoyl)lysine + NADH + H+ (R07618, EC 1.8.1.4). Catalysed by dihydrolipoyl dehydrogenase: lpdA (CPE3_0893).
Acetyl-CoA => Malonyl-CoA. ATP + Acetyl-CoA + HCO3- <=> ADP + Orthophosphate + Malonyl-CoA (R00742, EC 6.4.1.2). Catalysed by acetyl-CoA carboxylase, biotin carboxylase subunit: accC (CPE3_0561); acetyl-CoA carboxylase carboxyl transferase subunit alpha: accA (CPE3_0370); acetyl-CoA carboxylase carboxyl transferase subunit beta: accD (CPE3_0337); acetyl-CoA carboxylase biotin carboxyl carrier protein: accB (CPE3_0562).
Succinate <=> Succinyl-CoA. ATP + Succinate + CoA <=> ADP + Orthophosphate + Succinyl-CoA (R00405, EC 6.2.1.5). Catalysed by succinyl-CoA synthetase alpha subunit: sucD (CPE3_0756); succinyl-CoA synthetase beta subunit: sucC (CPE3_0757).

The pathway described above: Propanoate metabolism - Chlamydia pecorum P787
KEGG pathway cpec00640
Class: Metabolism > Carbohydrate metabolism
